Organism: Mus musculus
Category: Metabolic

Description
A triglyceride (TG, triacylglycerol, TAG, or triacylglyceride) is an ester derived from glycerol and three fatty acids. Triglycerides are the main constituents of body fat in humans and other animals, as well as vegetable fat. They are also present in the blood to enable the bidirectional transference of adipose fat and blood glucose from the liver, and are a major component of human skin oils (Wikipedia). De novo biosynthesis of triglycerides is also known as the phosphatidic acid pathway, and it is mainly associated with the liver and adipose tissue. All membrane-localized enzymes are coloured dark green in the image. First, dihydroxyacetone phosphate (or glycerone phosphate) from glycolysis is used by the cytosolic enzyme glycerol-3-phosphate dehydrogenase [NAD(+)] to synthesize sn-glycerol 3-phosphate. Second, the mitochondrial outer membrane enzyme glycerol-3-phosphate acyltransferase esterifies an acyl-group to the sn-1 position of sn-glycerol 3-phosphate to form 1-acyl-sn-glycerol 3-phosphate (lysophosphatidic acid or LPA). The next three steps are localized to the endoplasmic reticulum membrane. The enzyme 1-acyl-sn-glycerol-3-phosphate acyltransferase converts LPA into phosphatidic acid (1,2-diacyl-sn-glycerol 3-phosphate) by esterifying an acyl-group to the sn-2 position of the glycerol backbone. Next, magnesium-dependent phosphatidate phosphatase catalyzes the conversion of phosphatidic acid into diacylglycerol. Last, the enzyme diacylglycerol O-acyltransferase synthesizes triacylglycerol from diacylglycerol and a fatty acyl-CoA.

Reactions
1. NADH + Dihydroxyacetone phosphate + Hydrogen Ion => NAD + Glycerol 3-phosphate; catalysed by Glycerol-3-phosphate dehydrogenase [NAD(+)], cytoplasmic (Gpd1)
2. Myristoleoyl-CoA + Glycerol 3-phosphate => Coenzyme A + LPA(14:1(9Z)/0:0); catalysed by Glycerol-3-phosphate acyltransferase 1, mitochondrial (Gpam)
3. Transport: LPA(14:1(9Z)/0:0) [Mitochondrial Outer Membrane] => LPA(14:1(9Z)/0:0) [Endoplasmic Reticulum Membrane]
4. Palmityl-CoA + LPA(14:1(9Z)/0:0) => Coenzyme A + PA(14:1(9Z)/16:0); catalysed by 1-acyl-sn-glycerol-3-phosphate acyltransferase beta (Agpat2)
5. Water + PA(14:1(9Z)/16:0) => Phosphate + DG(14:1(9Z)/16:0/0:0); catalysed by Phosphatidate phosphatase LPIN1 (Lpin1)
6. Linoleoyl-CoA + DG(14:1(9Z)/16:0/0:0) => Coenzyme A + TG(14:1(9Z)/16:0/18:2(9Z,12Z)); catalysed by Diacylglycerol O-acyltransferase 1 (Dgat1)

Linked pathways
Glycolysis via Dihydroxyacetone phosphate

Proteins
Diacylglycerol O-acyltransferase 1 (Dgat1, Q9Z2A7); Glycerol-3-phosphate acyltransferase 1, mitochondrial (Gpam, Q61586); Phosphatidate phosphatase LPIN1 (Lpin1, Q91ZP3); 1-acyl-sn-glycerol-3-phosphate acyltransferase beta (Agpat2, Q8K3K7); Glycerol-3-phosphate dehydrogenase [NAD(+)], cytoplasmic (Gpd1, P13707)

Metabolites
Coenzyme A; DG(14:1(9Z)/16:0/0:0); Dihydroxyacetone phosphate; Glycerol 3-phosphate; Hydrogen Ion; LPA(14:1(9Z)/0:0); Linoleoyl-CoA; Myristoleoyl-CoA; NAD; NADH; PA(14:1(9Z)/16:0); Palmityl-CoA; Phosphate; TG(14:1(9Z)/16:0/18:2(9Z,12Z)); Water

Pathway: De Novo Triacylglycerol Biosynthesis TG(14:1(9Z)/16:0/18:2(9Z,12Z)) (SMP0064397, PW065407)